One subsystem of 1196166.3 (emmamglass/PATHGENN), a genome-scale metabolic model of Listeria monocytogenes serotype 1/2a str. 10-0813: 6 reactions and 5 genes.
The model file names no subsystems; reactions are grouped by the subsystem or pathway that their identifiers have in BiGG, VMH, KEGG or MetaCyc, so a group may be only a fragment of its pathway.
The model names genes by KEGG entries, such as lmoi:VV02_16325. These are probably homologs, not this organism's own genes.

reaction | equation | compartment | EC | gene rule | PMID
4-isopropenyl-7-methyloxepan-2-one lactonohydrolase | (4S,7R)-4-Isopropenyl-7-methyl-2-oxo-oxepanone + H2O => (3S)-6-Hydroxy-3-isopropenyl-heptanoate + H+ | cytosol | 3.1.1.83 | lmoi:VV02_16325 or brc:BCCGELA001_30945 or dal:Dalk_2056 | -
limonene,NADPH:oxygen oxidoreductase | (+)-Limonene + NADPH + O2 + H+ => Limonene oxide + H2O + NADP | cytosol | 1.14.13.107 | thaa:CFI11_01855 | -
(S)-limonene,NADH:oxygen oxidoreductase | Limonene + NADH + O2 + H+ => (4S)-Limonene-1,2-epoxide + H2O + NAD | cytosol | 1.14.13.107 | thaa:CFI11_01855 | -
Limonene 1,2-Monooxygenase | NADH + O2 + H+ + (+)-Limonene => H2O + NAD + Limonene oxide | cytosol | 1.14.13.107 | thaa:CFI11_01855 | -
(S)-limonene,NADPH:oxygen oxidoreductase | NADPH + O2 + H+ + Limonene => H2O + NADP + (4S)-Limonene-1,2-epoxide | cytosol | 1.14.13.107 | thaa:CFI11_01855 | -
Perillyl-alcohol:NAD+ oxidoreductase | Perillyl alcohol + NAD <=> Perillaldehyde + NADH + H+ | cytosol | 1.1.1.144 | ag:AAC25032 | -

Subsystem: Limonene and pinene degradation